Saccharomyces_cerevisiae_(baker's_yeast)_SEED_model (yw595/SEED): Biotin metabolism
Organism: Saccharomyces cerevisiae
3 reactions and 3 genes.
The model file names no subsystems; reactions are grouped by the subsystem or pathway that their identifiers have in BiGG, VMH, KEGG or MetaCyc, so a group may be only a fragment of its pathway.

- S-Adenosyl-L-methionine + 8-Amino-7-oxononanoate <-> 7-8-Diaminononanoate + S-Adenosyl-4-methylthio-2-oxobutanoate in the cytosol. S-Adenosyl-L-methionine:8-amino-7-oxononanoate aminotransferase (EC 2.6.1.62), encoded by BIO3 [YNR058W].
- ATP + CO2 + 7-8-Diaminononanoate -> ADP + Phosphate + 3 H+ + Dethiobiotin in the cytosol. 7,8-Diaminononanoate:carbon-dioxide cyclo-ligase (EC 6.3.3.3), encoded by BIO4 [YNR057C].
- PPi + Biotinyl-5-AMP -> ATP + H+ + BIOT in the cytosol. Biotin:CoA ligase (AMP-forming) (EC 6.2.1.11), encoded by BPL1 [YDL141W].

Genes: BIO3, BPL1, BIO4